One subsystem of AGORA 1.03 Streptococcus australis ATCC 700641, a genome-scale metabolic model of Streptococcus australis ATCC 700641: 8 reactions and 11 genes.

1. S Propane 1 2 diol dehydratase
   (S)-propane-1,2-diol -> H2O + Propanal  (cytosol)
   Genes: g.3629.peg.1180 or g.3629.peg.1401 or g.3629.peg.1599

2. 2-Hydroxybutyrate:NAD+ Oxidoreductase, EC 1.1.1.27
   2-Hydroxybutyrate + NAD+ <-> 2-Oxobutanoate + H+ + NADH  (cytosol)
   Genes: g.3629.peg.1693

3. 2-Oxobutanoate formate lyase, EC 2.3.1, 2.3.1.54
   2-Oxobutanoate + CoA -> Formate + Propanoyl-CoA  (cytosol)
   Genes: g.3629.peg.42 or g.3629.peg.949

4. Phosphate acetyltransferase, EC 2.3.1.222, 2.3.1.8
   phosphate + Propanoyl-CoA -> CoA + Propanoyl phosphate  (cytosol)
   Genes: g.3629.peg.1228

5. Propionate kinase, EC 2.7.2.15
   ADP + Propanoyl phosphate <-> ATP + propionate  (cytosol)
   Genes: g.3629.peg.1858 or g.3629.peg.889

6. S 2 Methyl 3 oxopropanoyl CoA pyruvate carboxyltransferase
   (S)-methylmalonyl-CoA(5-) + pyruvate <-> Oxaloacetate + Propanoyl-CoA  (cytosol)
   Genes: g.3629.peg.1641

7. Malonyl CoA pyruvate carboxytransferase
   Malonyl-CoA + pyruvate <-> Acetyl-CoA + Oxaloacetate  (cytosol)
   Genes: g.3629.peg.1641

8. 3-Oxopropanoate:NADP+ oxidoreductase (decarboxylating, CoA-acetylating)
   CoA + 3-oxopropanoate + NADP+ <-> H+ + Malonyl-CoA + NADPH  (cytosol)
   Genes: g.3629.peg.1307

Genes: g.3629.peg.1180, g.3629.peg.1401, g.3629.peg.1599, g.3629.peg.1693, g.3629.peg.1641, g.3629.peg.1307, g.3629.peg.42, g.3629.peg.949, g.3629.peg.1858, g.3629.peg.889, g.3629.peg.1228

Subsystem: Propanoate metabolism